A KEGG organism pathway
Organism: Xanthomonas citri subsp. citri Aw12879 (Prokaryotes > Bacteria > other Gammaproteobacteria > Xanthomonas)
Genes are placed on KEGG's reference pathway by orthology. The organism may not use every step.

[Reaction sequence 1]
(1) L-Aspartate => 4-Phospho-L-aspartate. ATP + L-Aspartate <=> ADP + 4-Phospho-L-aspartate (R00480, EC 2.7.2.4). Catalysed by bifunctional aspartokinase / homoserine dehydrogenase 1: lysC (XCAW_02581); bifunctional diaminopimelate decarboxylase / aspartate kinase: lysC (XCAW_03188).
(2) 4-Phospho-L-aspartate => L-Aspartate 4-semialdehyde. L-Aspartate 4-semialdehyde + Orthophosphate + NADP+ <=> 4-Phospho-L-aspartate + NADPH + H+ (R02291, EC 1.2.1.11). Catalysed by aspartate-semialdehyde dehydrogenase: asd (XCAW_01450).
(3) L-Aspartate 4-semialdehyde <=> L-Homoserine. L-Homoserine + NAD+ <=> L-Aspartate 4-semialdehyde + NADH + H+ (R01773, EC 1.1.1.3). Catalysed by homoserine dehydrogenase: thrA (XCAW_03322); bifunctional aspartokinase / homoserine dehydrogenase 1: lysC. Alternatively: L-Homoserine + NADP+ <=> L-Aspartate 4-semialdehyde + NADPH + H+ (R01775, EC 1.1.1.3). Catalysed by homoserine dehydrogenase: thrA; bifunctional aspartokinase / homoserine dehydrogenase 1: lysC.
(4) L-Homoserine => O-Phospho-L-homoserine. ATP + L-Homoserine <=> ADP + O-Phospho-L-homoserine (R01771, EC 2.7.1.39). Catalysed by homoserine kinase: thrB (XCAW_02580).
(5) O-Phospho-L-homoserine => L-Threonine. O-Phospho-L-homoserine + H2O <=> L-Threonine + Orthophosphate (R01466, EC 4.2.3.1). Catalysed by threonine synthase: thrC (XCAW_02578).

[Reaction sequence 2]
(1) Choline => Betaine aldehyde. Choline + Acceptor <=> Betaine aldehyde + Reduced acceptor (R01025, EC 1.1.99.1). Catalysed by choline dehydrogenase: betA (XCAW_03864).
(2) Betaine aldehyde => Betaine. Betaine aldehyde + NAD+ + H2O <=> Betaine + NADH + 2 H+ (R02565, EC 1.2.1.8). Catalysed by betaine-aldehyde dehydrogenase: putA (XCAW_03863). Alternatively: Betaine aldehyde + NADP+ + H2O <=> Betaine + NADPH + 2 H+ (R02566, EC 1.2.1.8). Catalysed by betaine-aldehyde dehydrogenase: putA.

[Reaction sequence 3]
(1) Glycine + Lipoylprotein <=> [Protein]-S8-aminomethyldihydrolipoyllysine + CO2 (R03425, EC 1.4.4.2). Catalysed by glycine cleavage system P protein (glycine dehydrogenase): gcvP (XCAW_03139).
(2) [Protein]-S8-aminomethyldihydrolipoyllysine + Tetrahydrofolate <=> Dihydrolipoylprotein + 5,10-Methylenetetrahydrofolate + Ammonia (R04125, EC 2.1.2.10). Catalysed by glycine cleavage system T protein (aminomethyltransferase): gcvT (XCAW_03346).
(3) Dihydrolipoylprotein => Lipoylprotein. Dihydrolipoylprotein + NAD+ <=> Lipoylprotein + NADH + H+ (R03815, EC 1.8.1.4). Catalysed by dihydrolipoyl dehydrogenase: lpd (XCAW_02793), lpd (XCAW_04361).
(4) From the substrate of step 2: Glycine + Tetrahydrofolate => Ammonia + 5,10-Methylenetetrahydrofolate. Glycine + Tetrahydrofolate + NAD+ <=> 5,10-Methylenetetrahydrofolate + Ammonia + CO2 + NADH + H+ (R01221, EC 1.4.1.27). Catalysed by glycine cleavage system P protein (glycine dehydrogenase): gcvP; dihydrolipoyl dehydrogenase: lpd; glycine cleavage system T protein (aminomethyltransferase): gcvT; glycine cleavage system H protein: gcvH (XCAW_03345).

[Reaction sequence 4]
(1) L-Serine + L-Homocysteine => L-Cystathionine. L-Serine + L-Homocysteine <=> L-Cystathionine + H2O (R01290, EC 4.2.1.22). Catalysed by cystathionine beta-synthase: cysK (XCAW_04305).
(2) L-Cystathionine <=> L-Cysteine. L-Cystathionine + H2O <=> L-Cysteine + Ammonia + 2-Oxobutanoate (R01001, EC 4.4.1.1). Catalysed by cystathionine gamma-lyase: metC (XCAW_04304).

[Reaction sequence 5 (genes listed for only part of it)]
(1) 3-Phospho-D-glycerate <=> 3-Phosphonooxypyruvate. 3-Phospho-D-glycerate + NAD+ <=> 3-Phosphonooxypyruvate + NADH + H+ (R01513, EC 1.1.1.95). Catalysed by D-3-phosphoglycerate dehydrogenase / 2-oxoglutarate reductase: serA (XCAW_00025), serA (XCAW_02557).
(2) 3-Phosphonooxypyruvate <=> O-Phospho-L-serine. O-Phospho-L-serine + 2-Oxoglutarate <=> 3-Phosphonooxypyruvate + L-Glutamate (R04173, EC 2.6.1.52). Catalysed by phosphoserine aminotransferase: serC (XCAW_02675).
(3) O-Phospho-L-serine => L-Serine. Reaction R00582. No gene is listed for this step.

[Further reactions]
* Glycine <=> L-Serine. 5,10-Methylenetetrahydrofolate + Glycine + H2O <=> Tetrahydrofolate + L-Serine (R00945, EC 2.1.2.1). Catalysed by glycine hydroxymethyltransferase: glyA (XCAW_03839).
* L-Serine => Pyruvate. L-Serine <=> Pyruvate + Ammonia (R00220, EC 4.3.1.17, 4.3.1.19). Catalysed by L-serine dehydratase: sdaA (XCAW_03320); threonine dehydratase: ilvA (XCAW_00786), ilvA (XCAW_04148).
* L-Threonine <=> Glycine. L-Threonine <=> Glycine + Acetaldehyde (R00751, EC 4.1.2.48). Catalysed by threonine aldolase: gLY1 (XCAW_00888).
* Glycine <=> L-2-Amino-3-oxobutanoic acid. Acetyl-CoA + Glycine <=> CoA + L-2-Amino-3-oxobutanoic acid (R00371, EC 2.3.1.29). Catalysed by glycine C-acetyltransferase: bioF (XCAW_03566).
* Aminoacetone => Methylglyoxal. Aminoacetone + H2O + Oxygen <=> Methylglyoxal + Ammonia + Hydrogen peroxide (R02529, EC 1.4.3.4). Catalysed by monoamine oxidase: XCAW_04119.
* Glycine <=> L-Allothreonine. L-Allothreonine <=> Glycine + Acetaldehyde (R06171, EC 4.1.2.48). Catalysed by threonine aldolase: gLY1.
* L-Threonine => 2-Oxobutanoate. L-Threonine <=> 2-Oxobutanoate + Ammonia (R00996, EC 4.3.1.19). Catalysed by threonine dehydratase: ilvA.
* L-Threonine => L-2-Amino-3-oxobutanoic acid. L-Threonine + NAD+ <=> L-2-Amino-3-oxobutanoic acid + NADH + H+ (R01465, EC 1.1.1.103). Catalysed by threonine 3-dehydrogenase: tdh (XCAW_03560).
* L-Serine <=> D-Serine (R00589, EC 5.1.1.10). Catalysed by amino-acid racemase: racX (XCAW_02603).
* L-Serine => L-Cysteine. L-Serine + Hydrogen sulfide <=> L-Cysteine + H2O (R00891, EC 4.2.1.22). Catalysed by cystathionine beta-synthase: cysK.
* L-Serine => Phosphatidylserine. CDP-diacylglycerol + L-Serine <=> CMP + Phosphatidylserine (R01800, EC 2.7.8.8). Catalysed by CDP-diacylglycerol---serine O-phosphatidyltransferase: pssA (XCAW_01777), pssA (XCAW_04265).
* L-Serine => L-Tryptophan. L-Serine + Indoleglycerol phosphate <=> L-Tryptophan + D-Glyceraldehyde 3-phosphate + H2O (R02722, EC 4.2.1.20). Catalysed by tryptophan synthase alpha chain: trpA (XCAW_01459); tryptophan synthase beta chain: trpB (XCAW_01457).
* D-Glycerate <=> Hydroxypyruvate. D-Glycerate + NAD+ <=> Hydroxypyruvate + NADH + H+ (R01388, EC 1.1.1.81). Catalysed by glyoxylate/hydroxypyruvate/2-ketogluconate reductase: ldhA (XCAW_01449).
* D-Glycerate <=> Hydroxypyruvate. D-Glycerate + NADP+ <=> Hydroxypyruvate + NADPH + H+ (R01392, EC 1.1.1.79, 1.1.1.81). Catalysed by glyoxylate/hydroxypyruvate/2-ketogluconate reductase: ldhA.
* D-Glycerate => 2-Phospho-D-glycerate. D-Glycerate + ATP <=> 2-Phospho-D-glycerate + ADP (R08572, EC 2.7.1.165). Catalysed by glycerate 2-kinase: glxK (XCAW_04732).
* 2-Phospho-D-glycerate <=> 3-Phospho-D-glycerate (R01518, EC 5.4.2.11). Catalysed by 2,3-bisphosphoglycerate-dependent phosphoglycerate mutase: gpmA (XCAW_03159).

Name of this pathway: Glycine, serine and threonine metabolism - Xanthomonas citri subsp. citri Aw12879
KEGG pathway xci00260
Class: Metabolism > Amino acid metabolism

[Modules complete in this genome]
* Cysteine biosynthesis, homocysteine + serine => cysteine (M00338)
* Threonine biosynthesis, aspartate => homoserine => threonine (M00018)
* Betaine biosynthesis, choline => betaine (M00555)
* Glycine cleavage system (M00621)
